NAD Biosynthesis in an organism or community that the file does not name
Subsystem of universal_model_io (krotlkpt/D_glgC_FBA), a genome-scale metabolic model of an organism or community that the file does not name. It holds 11 reactions.
The model file names no subsystems; reactions are grouped by the subsystem or pathway that their identifiers have in BiGG, VMH, KEGG or MetaCyc, so a group may be only a fragment of its pathway.

- H2O + NAD+ -> AMP C10H12N5O7P + 2 H+ + NMN C11H14N2O8P in the peroxisome. NAD diphosphatase  peroxisomal (EC 3.6.1.22, 3.6.1.9), no gene assigned.
- ATP C10H12N5O13P3 + NAD+ -> ADP C10H12N5O10P2 + H+ + NADP+ in the mitochondrion. NAD kinase  mitochondrial (EC 2.7.1.23), no gene assigned.
- H2O + NADP+ -> NAD+ + Phosphate in the mitochondrion. NADP phosphatase (EC 3.1.3.-, 3.1.3.1, 3.1.3.2), no gene assigned.
- ATP C10H12N5O13P3 + Deamino-NAD+ + Ammonium -> AMP C10H12N5O7P + H+ + NAD+ + Diphosphate in the nucleus. NAD synthase  nh3   nuclear (EC 6.3.1.5, 6.3.5.1), no gene assigned.
- 2 H+ + 5-Phospho-alpha-D-ribose 1-diphosphate + Quinolinate -> CO2 + Nicotinate D-ribonucleotide + Diphosphate in the mitochondrion. Nicotinate nucleotide diphosphorylase  carboxylating   mitochondrial (EC 2.4.2.19), no gene assigned.
- Guanosine + Phosphate -> Guanine + Alpha-D-Ribose 1-phosphate in the mitochondrion. Purine nucleoside phosphorylase  Guanosine   mitochondrial (EC 2.4.2.1, 2.4.2.15), no gene assigned.
- ATP C10H12N5O13P3 + Deamino-NAD+ + Ammonium -> AMP C10H12N5O7P + H+ + NAD+ + Diphosphate in the mitochondrion. NADS1m (EC 6.3.1.5, 6.3.5.1), no gene assigned.
- H2O + NAD+ -> ADPribose C15H21N5O14P2 + H+ + Nicotinamide in the mitochondrion. NAD nucleosidase  mitochondrial (EC 3.2.2.5, 3.2.2.6, 3.5.1.-), no gene assigned.
- H2O + Nicotinamide -> Nicotinate + Ammonium in the mitochondrion. Nicotinamidase  reversible  mitochondrial (EC 3.5.1.19), no gene assigned.
- H+ + Nicotinate + 5-Phospho-alpha-D-ribose 1-diphosphate -> Nicotinate D-ribonucleotide + Diphosphate in the mitochondrion. NAPRTase  mitochondrial (EC 2.4.2.11), no gene assigned.
- Adenosine + Phosphate -> Adenine + Alpha-D-Ribose 1-phosphate in the mitochondrion. Purine nucleoside phosphorylase  Adenosine   mitochondrial (EC 2.4.2.1), no gene assigned.